One subsystem of ModelinRefCondition_4mpetz (SystemsBioinformatics/cbmpy), a genome-scale metabolic model of an organism or community that the file does not name: 11 reactions.
The model file names no subsystems; reactions are grouped by the subsystem or pathway that their identifiers have in BiGG, VMH, KEGG or MetaCyc, so a group may be only a fragment of its pathway.

1. iron (II) transport via ABC system (periplasm)
   ATP [cytosol] + H2O [cytosol] + Fe2+ [periplasm] → ADP [cytosol] + H+ [cytosol] + Phosphate [cytosol] + Fe2+ [cytosol]

2. Cobalt (Co+2) ABC transporter (periplasm)
   ATP [cytosol] + H2O [cytosol] + Co2+ [cytosol] → ADP [cytosol] + H+ [cytosol] + Phosphate [cytosol] + Co2+ [periplasm]

3. sulfate transport via ABC system (periplasm), EC 3.6.3.25
   ATP [cytosol] + H2O [cytosol] + Sulfate [periplasm] → ADP [cytosol] + H+ [cytosol] + Phosphate [cytosol] + Sulfate [cytosol]

4. sodium transport out via proton antiport (cytoplasm to periplasm)
   H+ [periplasm] + Sodium [cytosol] ⇌ H+ [cytosol] + Sodium [periplasm]

5. phosphate transport via ABC system (uptake, periplasm), EC 3.6.3.27
   ATP [cytosol] + H2O [cytosol] + Phosphate [periplasm] → ADP [cytosol] + H+ [cytosol] + 2 Phosphate [cytosol]

6. ammonia ireversible transport (periplasm)
   H+ [periplasm] + Ammonium [periplasm] → H+ [cytosol] + Ammonium [cytosol]

7. calcium (Ca+2) transport out via proton antiport (periplasm)
   H+ [periplasm] + Calcium [cytosol] → H+ [cytosol] + Calcium [periplasm]

8. magnesium (+2) transport in via P-type Atpase
   ATP [cytosol] + H2O [cytosol] + magnesium [periplasm] → ADP [cytosol] + H+ [cytosol] + Phosphate [cytosol] + magnesium [cytosol]

9. molybdate transport via ABC system (periplasm), EC 3.6.3.29
   ATP [cytosol] + H2O [cytosol] + Molybdate [periplasm] → ADP [cytosol] + H+ [cytosol] + Phosphate [cytosol] + Molybdate [cytosol]

10. Zinc (Zn+2) ABC transporter (periplasm), EC 3.6.3.5
   ATP [cytosol] + H2O [cytosol] + Zinc [cytosol] → ADP [cytosol] + H+ [cytosol] + Phosphate [cytosol] + Zinc [periplasm]

11. zinc (Zn+2) transport via ABC system (periplasm), EC 3.6.3.5
   ATP [cytosol] + H2O [cytosol] + Zinc [periplasm] → ADP [cytosol] + H+ [cytosol] + Phosphate [cytosol] + Zinc [cytosol]

Subsystem: Inorganic Ion Transport and Metabolism